One subsystem of The Consensus Genome-Scale Metabolic Model of Yeast (hongzhonglu/digital_cell_course), a genome-scale metabolic model of Saccharomyces cerevisiae S288C: 78 reactions.

- laurate [endoplasmic reticulum membrane] ⇌ laurate [lipid particle]. laurate transport, ER membrane-lipid particle, no gene assigned. MetaNetX MNXR135773.
- myristate [endoplasmic reticulum membrane] ⇌ myristate [lipid particle]. myristate transport, ER membrane-lipid particle, no gene assigned. MetaNetX MNXR128297.
- lignoceric acid [endoplasmic reticulum membrane] ⇌ lignoceric acid [lipid particle]. lignoceric acid transport, ER membrane-lipid particle, no gene assigned. MetaNetX MNXR128298.
- cerotic acid [endoplasmic reticulum membrane] ⇌ cerotic acid [lipid particle]. cerotic acid transport, ER membrane-lipid particle, no gene assigned. MetaNetX MNXR136128.
- triglyceride (1-16:0, 2-16:1, 3-16:0) [endoplasmic reticulum membrane] ⇌ triglyceride (1-16:0, 2-16:1, 3-16:0) [lipid particle]. TAG (1-16:0, 2-16:1, 3-16:0) transport, ER membrane-lipid particle, no gene assigned.
- triglyceride (1-16:0, 2-16:1, 3-16:1) [endoplasmic reticulum membrane] ⇌ triglyceride (1-16:0, 2-16:1, 3-16:1) [lipid particle]. TAG (1-16:0, 2-16:1, 3-16:1) transport, ER membrane-lipid particle, no gene assigned.
- triglyceride (1-16:0, 2-16:1, 3-18:0) [endoplasmic reticulum membrane] ⇌ triglyceride (1-16:0, 2-16:1, 3-18:0) [lipid particle]. TAG (1-16:0, 2-16:1, 3-18:0) transport, ER membrane-lipid particle, no gene assigned.
- triglyceride (1-16:0, 2-16:1, 3-18:1) [endoplasmic reticulum membrane] ⇌ triglyceride (1-16:0, 2-16:1, 3-18:1) [lipid particle]. TAG (1-16:0, 2-16:1, 3-18:1) transport, ER membrane-lipid particle, no gene assigned.
- triglyceride (1-16:1, 2-16:1, 3-16:0) [endoplasmic reticulum membrane] ⇌ triglyceride (1-16:1, 2-16:1, 3-16:0) [lipid particle]. TAG (1-16:1, 2-16:1, 3-16:0) transport, ER membrane-lipid particle, no gene assigned.
- triglyceride (1-16:1, 2-16:1, 3-16:1) [endoplasmic reticulum membrane] ⇌ triglyceride (1-16:1, 2-16:1, 3-16:1) [lipid particle]. TAG (1-16:1, 2-16:1, 3-16:1) transport, ER membrane-lipid particle, no gene assigned.
- triglyceride (1-16:1, 2-16:1, 3-18:0) [endoplasmic reticulum membrane] ⇌ triglyceride (1-16:1, 2-16:1, 3-18:0) [lipid particle]. TAG (1-16:1, 2-16:1, 3-18:0) transport, ER membrane-lipid particle, no gene assigned.
- triglyceride (1-16:1, 2-16:1, 3-18:1) [endoplasmic reticulum membrane] ⇌ triglyceride (1-16:1, 2-16:1, 3-18:1) [lipid particle]. TAG (1-16:1, 2-16:1, 3-18:1) transport, ER membrane-lipid particle, no gene assigned.
- triglyceride (1-18:0, 2-16:1, 3-16:0) [endoplasmic reticulum membrane] ⇌ triglyceride (1-18:0, 2-16:1, 3-16:0) [lipid particle]. TAG (1-18:0, 2-16:1, 3-16:0) transport, ER membrane-lipid particle, no gene assigned.
- triglyceride (1-18:0, 2-16:1, 3-16:1) [endoplasmic reticulum membrane] ⇌ triglyceride (1-18:0, 2-16:1, 3-16:1) [lipid particle]. TAG (1-18:0, 2-16:1, 3-16:1) transport, ER membrane-lipid particle, no gene assigned.
- triglyceride (1-18:0, 2-16:1, 3-18:0) [endoplasmic reticulum membrane] ⇌ triglyceride (1-18:0, 2-16:1, 3-18:0) [lipid particle]. TAG (1-18:0, 2-16:1, 3-18:0) transport, ER membrane-lipid particle, no gene assigned.
- triglyceride (1-18:0, 2-16:1, 3-18:1) [endoplasmic reticulum membrane] ⇌ triglyceride (1-18:0, 2-16:1, 3-18:1) [lipid particle]. TAG (1-18:0, 2-16:1, 3-18:1) transport, ER membrane-lipid particle, no gene assigned.
- triglyceride (1-18:1, 2-16:1, 3-16:0) [endoplasmic reticulum membrane] ⇌ triglyceride (1-18:1, 2-16:1, 3-16:0) [lipid particle]. TAG (1-18:1, 2-16:1, 3-16:0) transport, ER membrane-lipid particle, no gene assigned.
- triglyceride (1-18:1, 2-16:1, 3-16:1) [endoplasmic reticulum membrane] ⇌ triglyceride (1-18:1, 2-16:1, 3-16:1) [lipid particle]. TAG (1-18:1, 2-16:1, 3-16:1) transport, ER membrane-lipid particle, no gene assigned.
- triglyceride (1-18:1, 2-16:1, 3-18:0) [endoplasmic reticulum membrane] ⇌ triglyceride (1-18:1, 2-16:1, 3-18:0) [lipid particle]. TAG (1-18:1, 2-16:1, 3-18:0) transport, ER membrane-lipid particle, no gene assigned.
- triglyceride (1-18:1, 2-16:1, 3-18:1) [endoplasmic reticulum membrane] ⇌ triglyceride (1-18:1, 2-16:1, 3-18:1) [lipid particle]. TAG (1-18:1, 2-16:1, 3-18:1) transport, ER membrane-lipid particle, no gene assigned.
- triglyceride (1-16:0, 2-18:1, 3-16:0) [endoplasmic reticulum membrane] ⇌ triglyceride (1-16:0, 2-18:1, 3-16:0) [lipid particle]. TAG (1-16:0, 2-18:1, 3-16:0) transport, ER membrane-lipid particle, no gene assigned.
- triglyceride (1-16:0, 2-18:1, 3-16:1) [endoplasmic reticulum membrane] ⇌ triglyceride (1-16:0, 2-18:1, 3-16:1) [lipid particle]. TAG (1-16:0, 2-18:1, 3-16:1) transport, ER membrane-lipid particle, no gene assigned.
- triglyceride (1-16:0, 2-18:1, 3-18:0) [endoplasmic reticulum membrane] ⇌ triglyceride (1-16:0, 2-18:1, 3-18:0) [lipid particle]. TAG (1-16:0, 2-18:1, 3-18:0) transport, ER membrane-lipid particle, no gene assigned.
- triglyceride (1-16:0, 2-18:1, 3-18:1) [endoplasmic reticulum membrane] ⇌ triglyceride (1-16:0, 2-18:1, 3-18:1) [lipid particle]. TAG (1-16:0, 2-18:1, 3-18:1) transport, ER membrane-lipid particle, no gene assigned.
- triglyceride (1-16:1, 2-18:1, 3-16:0) [endoplasmic reticulum membrane] ⇌ triglyceride (1-16:1, 2-18:1, 3-16:0) [lipid particle]. TAG (1-16:1, 2-18:1, 3-16:0) transport, ER membrane-lipid particle, no gene assigned.
- triglyceride (1-16:1, 2-18:1, 3-16:1) [endoplasmic reticulum membrane] ⇌ triglyceride (1-16:1, 2-18:1, 3-16:1) [lipid particle]. TAG (1-16:1, 2-18:1, 3-16:1) transport, ER membrane-lipid particle, no gene assigned.
- triglyceride (1-16:1, 2-18:1, 3-18:0) [endoplasmic reticulum membrane] ⇌ triglyceride (1-16:1, 2-18:1, 3-18:0) [lipid particle]. TAG (1-16:1, 2-18:1, 3-18:0) transport, ER membrane-lipid particle, no gene assigned.
- triglyceride (1-16:1, 2-18:1, 3-18:1) [endoplasmic reticulum membrane] ⇌ triglyceride (1-16:1, 2-18:1, 3-18:1) [lipid particle]. TAG (1-16:1, 2-18:1, 3-18:1) transport, ER membrane-lipid particle, no gene assigned.
- triglyceride (1-18:0, 2-18:1, 3-16:0) [endoplasmic reticulum membrane] ⇌ triglyceride (1-18:0, 2-18:1, 3-16:0) [lipid particle]. TAG (1-18:0, 2-18:1, 3-16:0) transport, ER membrane-lipid particle, no gene assigned.
- triglyceride (1-18:0, 2-18:1, 3-16:1) [endoplasmic reticulum membrane] ⇌ triglyceride (1-18:0, 2-18:1, 3-16:1) [lipid particle]. TAG (1-18:0, 2-18:1, 3-16:1) transport, ER membrane-lipid particle, no gene assigned.
- triglyceride (1-18:0, 2-18:1, 3-18:0) [endoplasmic reticulum membrane] ⇌ triglyceride (1-18:0, 2-18:1, 3-18:0) [lipid particle]. TAG (1-18:0, 2-18:1, 3-18:0) transport, ER membrane-lipid particle, no gene assigned.
- triglyceride (1-18:0, 2-18:1, 3-18:1) [endoplasmic reticulum membrane] ⇌ triglyceride (1-18:0, 2-18:1, 3-18:1) [lipid particle]. TAG (1-18:0, 2-18:1, 3-18:1) transport, ER membrane-lipid particle, no gene assigned.
- triglyceride (1-18:1, 2-18:1, 3-16:0) [endoplasmic reticulum membrane] ⇌ triglyceride (1-18:1, 2-18:1, 3-16:0) [lipid particle]. TAG (1-18:1, 2-18:1, 3-16:0) transport, ER membrane-lipid particle, no gene assigned.
- triglyceride (1-18:1, 2-18:1, 3-16:1) [endoplasmic reticulum membrane] ⇌ triglyceride (1-18:1, 2-18:1, 3-16:1) [lipid particle]. TAG (1-18:1, 2-18:1, 3-16:1) transport, ER membrane-lipid particle, no gene assigned.
- triglyceride (1-18:1, 2-18:1, 3-18:0) [endoplasmic reticulum membrane] ⇌ triglyceride (1-18:1, 2-18:1, 3-18:0) [lipid particle]. TAG (1-18:1, 2-18:1, 3-18:0) transport, ER membrane-lipid particle, no gene assigned.
- triglyceride (1-18:1, 2-18:1, 3-18:1) [endoplasmic reticulum membrane] ⇌ triglyceride (1-18:1, 2-18:1, 3-18:1) [lipid particle]. TAG (1-18:1, 2-18:1, 3-18:1) transport, ER membrane-lipid particle, no gene assigned.
- episterol [endoplasmic reticulum membrane] ⇌ episterol [lipid particle]. episterol transport, ER membrane-lipid particle, no gene assigned. MetaNetX MNXR97944.
- fecosterol [endoplasmic reticulum membrane] ⇌ fecosterol [lipid particle]. fecosterol transport, ER membrane-lipid particle, no gene assigned. MetaNetX MNXR99529.
- lanosterol [endoplasmic reticulum membrane] ⇌ lanosterol [lipid particle]. lanosterol transport, ER membrane-lipid particle, no gene assigned. MetaNetX MNXR101014.
- zymosterol [endoplasmic reticulum membrane] ⇌ zymosterol [lipid particle]. zymosterol transport, ER membrane-lipid particle, no gene assigned. MetaNetX MNXR105285.
- ergosteryl palmitoleate [endoplasmic reticulum membrane] ⇌ ergosteryl palmitoleate [lipid particle]. ergosteryl palmitoleate transport, ER membrane-lipid particle, no gene assigned.
- ergosteryl oleate [endoplasmic reticulum membrane] ⇌ ergosteryl oleate [lipid particle]. ergosteryl oleate transport, ER membrane-lipid particle, no gene assigned.
- episteryl palmitoleate [endoplasmic reticulum membrane] ⇌ episteryl palmitoleate [lipid particle]. episteryl palmitoleate transport, ER membrane-lipid particle, no gene assigned.
- episteryl oleate [endoplasmic reticulum membrane] ⇌ episteryl oleate [lipid particle]. episteryl oleate transport, ER membrane-lipid particle, no gene assigned.
- fecosteryl palmitoleate [endoplasmic reticulum membrane] ⇌ fecosteryl palmitoleate [lipid particle]. fecosteryl palmitoleate transport, ER membrane-lipid particle, no gene assigned.
- fecosteryl oleate [endoplasmic reticulum membrane] ⇌ fecosteryl oleate [lipid particle]. fecosteryl oleate transport, ER membrane-lipid particle, no gene assigned.
- lanosteryl palmitoleate [endoplasmic reticulum membrane] ⇌ lanosteryl palmitoleate [lipid particle]. lanosteryl palmitoleate transport, ER membrane-lipid particle, no gene assigned.
- lanosteryl oleate [endoplasmic reticulum membrane] ⇌ lanosteryl oleate [lipid particle]. lanosteryl oleate transport, ER membrane-lipid particle, no gene assigned.
- zymosteryl palmitoleate [endoplasmic reticulum membrane] ⇌ zymosteryl palmitoleate [lipid particle]. zymosteryl palmitoleate transport, ER membrane-lipid particle, no gene assigned.
- zymosteryl oleate [endoplasmic reticulum membrane] ⇌ zymosteryl oleate [lipid particle]. zymosteryl oleate transport, ER membrane-lipid particle, no gene assigned.
- phosphatidylcholine (1-16:0, 2-16:1) [endoplasmic reticulum membrane] ⇌ phosphatidylcholine (1-16:0, 2-16:1) [lipid particle]. phosphatidylcholine (1-16:0, 2-16:1) transport, ER membrane-lipid particle, no gene assigned.
- phosphatidylcholine (1-16:1, 2-16:1) [endoplasmic reticulum membrane] ⇌ phosphatidylcholine (1-16:1, 2-16:1) [lipid particle]. phosphatidylcholine (1-16:1, 2-16:1) transport, ER membrane-lipid particle, no gene assigned.
- phosphatidylcholine (1-18:0, 2-16:1) [endoplasmic reticulum membrane] ⇌ phosphatidylcholine (1-18:0, 2-16:1) [lipid particle]. phosphatidylcholine (1-18:0, 2-16:1) transport, ER membrane-lipid particle, no gene assigned.
- phosphatidylcholine (1-18:1, 2-16:1) [endoplasmic reticulum membrane] ⇌ phosphatidylcholine (1-18:1, 2-16:1) [lipid particle]. phosphatidylcholine (1-18:1, 2-16:1) transport, ER membrane-lipid particle, no gene assigned.
- phosphatidylcholine (1-16:0, 2-18:1) [endoplasmic reticulum membrane] ⇌ phosphatidylcholine (1-16:0, 2-18:1) [lipid particle]. phosphatidylcholine (1-16:0, 2-18:1) transport, ER membrane-lipid particle, no gene assigned.
- phosphatidylcholine (1-16:1, 2-18:1) [endoplasmic reticulum membrane] ⇌ phosphatidylcholine (1-16:1, 2-18:1) [lipid particle]. phosphatidylcholine (1-16:1, 2-18:1) transport, ER membrane-lipid particle, no gene assigned.
- phosphatidylcholine (1-18:0, 2-18:1) [endoplasmic reticulum membrane] ⇌ phosphatidylcholine (1-18:0, 2-18:1) [lipid particle]. phosphatidylcholine (1-18:0, 2-18:1) transport, ER membrane-lipid particle, no gene assigned.
- phosphatidylcholine (1-18:1, 2-18:1) [endoplasmic reticulum membrane] ⇌ phosphatidylcholine (1-18:1, 2-18:1) [lipid particle]. phosphatidylcholine (1-18:1, 2-18:1) transport, ER membrane-lipid particle, no gene assigned.
- phosphatidylethanolamine (1-16:0, 2-16:1) [endoplasmic reticulum membrane] ⇌ phosphatidylethanolamine (1-16:0, 2-16:1) [lipid particle]. phosphatidylethanolamine (1-16:0, 2-16:1) transport, ER membrane-lipid particle, no gene assigned.
- phosphatidylethanolamine (1-16:1, 2-16:1) [endoplasmic reticulum membrane] ⇌ phosphatidylethanolamine (1-16:1, 2-16:1) [lipid particle]. phosphatidylethanolamine (1-16:1, 2-16:1) transport, ER membrane-lipid particle, no gene assigned.
- phosphatidylethanolamine (1-18:0, 2-16:1) [endoplasmic reticulum membrane] ⇌ phosphatidylethanolamine (1-18:0, 2-16:1) [lipid particle]. phosphatidylethanolamine (1-18:0, 2-16:1) transport, ER membrane-lipid particle, no gene assigned.
- phosphatidylethanolamine (1-18:1, 2-16:1) [endoplasmic reticulum membrane] ⇌ phosphatidylethanolamine (1-18:1, 2-16:1) [lipid particle]. phosphatidylethanolamine (1-18:1, 2-16:1) transport, ER membrane-lipid particle, no gene assigned.
- phosphatidylethanolamine (1-16:0, 2-18:1) [endoplasmic reticulum membrane] ⇌ phosphatidylethanolamine (1-16:0, 2-18:1) [lipid particle]. phosphatidylethanolamine (1-16:0, 2-18:1) transport, ER membrane-lipid particle, no gene assigned.
- phosphatidylethanolamine (1-16:1, 2-18:1) [endoplasmic reticulum membrane] ⇌ phosphatidylethanolamine (1-16:1, 2-18:1) [lipid particle]. phosphatidylethanolamine (1-16:1, 2-18:1) transport, ER membrane-lipid particle, no gene assigned.
- phosphatidylethanolamine (1-18:0, 2-18:1) [endoplasmic reticulum membrane] ⇌ phosphatidylethanolamine (1-18:0, 2-18:1) [lipid particle]. phosphatidylethanolamine (1-18:0, 2-18:1) transport, ER membrane-lipid particle, no gene assigned.
- phosphatidylethanolamine (1-18:1, 2-18:1) [endoplasmic reticulum membrane] ⇌ phosphatidylethanolamine (1-18:1, 2-18:1) [lipid particle]. phosphatidylethanolamine (1-18:1, 2-18:1) transport, ER membrane-lipid particle, no gene assigned.
- 1-acylglycerophosphocholine (16:0) [endoplasmic reticulum membrane] ⇌ 1-acylglycerophosphocholine (16:0) [lipid particle]. 1-acylglycerophosphocholine (16:0) transport, ER membrane-lipid particle, no gene assigned.
- 1-acylglycerophosphocholine (16:1) [endoplasmic reticulum membrane] ⇌ 1-acylglycerophosphocholine (16:1) [lipid particle]. 1-acylglycerophosphocholine (16:1) transport, ER membrane-lipid particle, no gene assigned.
- 1-acylglycerophosphocholine (18:0) [endoplasmic reticulum membrane] ⇌ 1-acylglycerophosphocholine (18:0) [lipid particle]. 1-acylglycerophosphocholine (18:0) transport, ER membrane-lipid particle, no gene assigned.
- 1-acylglycerophosphocholine (18:1) [endoplasmic reticulum membrane] ⇌ 1-acylglycerophosphocholine (18:1) [lipid particle]. 1-acylglycerophosphocholine (18:1) transport, ER membrane-lipid particle, no gene assigned.
- 1-acylglycerophosphoethanolamine (16:0) [endoplasmic reticulum membrane] ⇌ 1-acylglycerophosphoethanolamine (16:0) [lipid particle]. 1-acylglycerophosphoethanolamine (16:0) transport, ER membrane-lipid particle, no gene assigned.
- 1-acylglycerophosphoethanolamine (16:1) [endoplasmic reticulum membrane] ⇌ 1-acylglycerophosphoethanolamine (16:1) [lipid particle]. 1-acylglycerophosphoethanolamine (16:1) transport, ER membrane-lipid particle, no gene assigned.
- 1-acylglycerophosphoethanolamine (18:0) [endoplasmic reticulum membrane] ⇌ 1-acylglycerophosphoethanolamine (18:0) [lipid particle]. 1-acylglycerophosphoethanolamine (18:0) transport, ER membrane-lipid particle, no gene assigned.
- 1-acylglycerophosphoethanolamine (18:1) [endoplasmic reticulum membrane] ⇌ 1-acylglycerophosphoethanolamine (18:1) [lipid particle]. 1-acylglycerophosphoethanolamine (18:1) transport, ER membrane-lipid particle, no gene assigned.
- phosphatidate (1-16:0, 2-18:1) [lipid particle] ⇌ phosphatidate (1-16:0, 2-18:1) [endoplasmic reticulum membrane]. phosphatidate (1-16:0, 2-18:1) transport, lipid particle-ER membrane, no gene assigned.
- phosphatidate (1-16:1, 2-18:1) [lipid particle] ⇌ phosphatidate (1-16:1, 2-18:1) [endoplasmic reticulum membrane]. phosphatidate (1-16:1, 2-18:1) transport, lipid particle-ER membrane, no gene assigned.
- phosphatidate (1-18:0, 2-18:1) [lipid particle] ⇌ phosphatidate (1-18:0, 2-18:1) [endoplasmic reticulum membrane]. phosphatidate (1-18:0, 2-18:1) transport, lipid particle-ER membrane, no gene assigned.
- phosphatidate (1-18:1, 2-18:1) [lipid particle] ⇌ phosphatidate (1-18:1, 2-18:1) [endoplasmic reticulum membrane]. phosphatidate (1-18:1, 2-18:1) transport, lipid particle-ER membrane, no gene assigned.

Subsystem: Transport [erm, lp]